# Alanine, aspartate and glutamate metabolism - Rhodococcus sp. 11-3
KEGG pathway rhou00250
Organism: Rhodococcus sp. 11-3 (Prokaryotes > Bacteria > Actinomycetota > Rhodococcus)
Derived from the reference map by orthology, which does not show that the pathway is active here.
Only part of this genome's gene assignments is listed here.
Class: Metabolism > Amino acid metabolism

[GABA (gamma-Aminobutyrate) shunt (module M00027, partly present)]
Step 1: L-Glutamate => 4-Aminobutanoate. L-Glutamate <=> 4-Aminobutanoate + CO2 (R00261, EC 4.1.1.15). Catalysed by glutamate decarboxylase: KZJ41_28015.
Step 2: 4-Aminobutanoate <=> Succinate semialdehyde. 4-Aminobutanoate + 2-Oxoglutarate <=> Succinate semialdehyde + L-Glutamate (R01648, EC 2.6.1.19). Catalysed by 4-aminobutyrate aminotransferase / (S)-3-amino-2-methylpropionate transaminase / 5-aminovalerate transaminase: gabT (KZJ41_23295), gabT (KZJ41_27745).
Step 3: Succinate semialdehyde => Succinate. Reaction R00713 or R00714.

[Further reactions]
- L-Glutamate <=> Ammonia + 2-Oxoglutarate. L-Glutamate + NADP+ + H2O <=> 2-Oxoglutarate + Ammonia + NADPH + H+ (R00248, EC 1.4.1.13, 1.4.1.4). Catalysed by glutamate dehydrogenase (NADP+): gdhA (KZJ41_11775); glutamate synthase (NADPH) large chain: gltB (KZJ41_00270), gltB (KZJ41_15900).
- L-Glutamine + 2-Oxoglutarate => L-Glutamate. 2 L-Glutamate + NADP+ <=> L-Glutamine + 2-Oxoglutarate + NADPH + H+ (R00114, EC 1.4.1.13). Catalysed by glutamate synthase (NADPH) large chain: gltB.
- L-Glutamate => L-Glutamine. ATP + L-Glutamate + Ammonia <=> ADP + Orthophosphate + L-Glutamine (R00253, EC 6.3.1.2). Catalysed by glutamine synthetase: KZJ41_23345.
- L-Glutamine => Ammonia + L-Glutamate. L-Glutamine + H2O <=> L-Glutamate + Ammonia (R00256, EC 3.5.1.2, 6.3.5.5). Catalysed by carbamoyl-phosphate synthase large subunit: carB (KZJ41_14145); carbamoyl-phosphate synthase small subunit: carA (KZJ41_14140); phosphoribosylformylglycinamidine synthase subunit PurQ / glutaminase: purQ (KZJ41_05660).
- L-Glutamine => Carbamoyl phosphate. 2 ATP + L-Glutamine + HCO3- + H2O <=> 2 ADP + Orthophosphate + L-Glutamate + Carbamoyl phosphate (R00575, EC 6.3.5.5). Catalysed by carbamoyl-phosphate synthase large subunit: carB; carbamoyl-phosphate synthase small subunit: carA.
- L-Glutamine => D-Glucosamine 6-phosphate. L-Glutamine + D-Fructose 6-phosphate <=> L-Glutamate + D-Glucosamine 6-phosphate (R00768, EC 2.6.1.16). Catalysed by glutamine---fructose-6-phosphate transaminase (isomerizing): glmS (KZJ41_19090), glmS (KZJ41_22035).
- L-Glutamine => 5-Phosphoribosylamine. 5-Phosphoribosylamine + Diphosphate + L-Glutamate <=> L-Glutamine + 5-Phospho-alpha-D-ribose 1-diphosphate + H2O (R01072, EC 2.4.2.14). Catalysed by amidophosphoribosyltransferase: purF (KZJ41_05735).
- (S)-1-Pyrroline-5-carboxylate <=> L-Glutamate. (S)-1-Pyrroline-5-carboxylate + NAD+ + 2 H2O <=> L-Glutamate + NADH + H+ (R00707, EC 1.2.1.88). Catalysed by 1-pyrroline-5-carboxylate dehydrogenase: pruA (KZJ41_08910).
- (S)-1-Pyrroline-5-carboxylate <=> L-Glutamate. (S)-1-Pyrroline-5-carboxylate + NADP+ + 2 H2O <=> L-Glutamate + NADPH + H+ (R00708, EC 1.2.1.88). Catalysed by 1-pyrroline-5-carboxylate dehydrogenase: pruA.
- N6-(1,2-Dicarboxyethyl)-AMP => Fumarate. N6-(1,2-Dicarboxyethyl)-AMP <=> Fumarate + AMP (R01083, EC 4.3.2.2). Catalysed by adenylosuccinate lyase: purB (KZJ41_05120).
- N-(L-Arginino)succinate => Fumarate. N-(L-Arginino)succinate <=> Fumarate + L-Arginine (R01086, EC 4.3.2.1). Catalysed by argininosuccinate lyase: argH (KZJ41_15355).
